One subsystem of SRR9219937.asm1 (Gibbons-Lab/2021_microbiome_course_data), a genome-scale metabolic model of an organism or community that the file does not name: 7 reactions and 7 genes.
The model file names no subsystems; reactions are grouped by the subsystem or pathway that their identifiers have in BiGG, VMH, KEGG or MetaCyc, so a group may be only a fragment of its pathway.

- DAMP + DATP <=> 2 DADP in the cytosol. Adenylate kinase (d form), encoded by k141_59_24.
- H2O + 3'-Phosphoadenylyl sulfate => Adenosine 5'-phosphosulfate + Phosphate in the cytosol. 3'-Phospho-5'-adenylyl sulfate 3'-phosphohydrolase (EC 3.1.3.7), encoded by k141_106_101.
- CMP + CTP <=> 2 CDP in the cytosol. Adenylate kinase, encoded by k141_59_24.
- CTP + DCMP <=> CDP + DCDP in the cytosol. Adenylate kinase, encoded by k141_59_24.
- DUDP + H2O => DUMP + H+ + Phosphate in the cytosol. Nucleoside-diphosphatase (dUDP) (EC 3.6.1.23), encoded by k141_97_46.
- ATP + DIDP; 2'-deoxyinosine-5'-diphosphate(3-) <=> ADP + DITP(4-) in the cytosol. Nucleoside-diphosphate kinase (ATP dIDP) (EC 2.7.4.6), encoded by k141_206_32.
- ATP + H+ + Sulfate => Adenosine 5'-phosphosulfate + Diphosphate in the cytosol. Sulfate adenylyltransferase (EC 2.7.7.4), encoded by k141_230_10 or (k141_230_8 and k141_230_9).

Genes: k141_59_24, k141_106_101, k141_97_46, k141_206_32, k141_230_10, k141_230_8, k141_230_9

Subsystem: Nucleotides